Tyrosine metabolism in an organism or community that the file does not name
Subsystem of bin_29_2_acIII_SEED_model (celawson87/reverseEcology), a genome-scale metabolic model of an organism or community that the file does not name. It holds 7 reactions and 9 genes.
The model file names no subsystems; reactions are grouped by the subsystem or pathway that their identifiers have in BiGG, VMH, KEGG or MetaCyc, so a group may be only a fragment of its pathway.

reaction | equation | compartment | EC | gene rule | PMID
3,4-Dihydroxyphenylacetate:oxygen 2,3-oxidoreductase (decyclizing) | Homoprotocatechuate + O2 -> H+ + 5-Carboxymethyl-2-hydroxymuconic semialdehyde | cytosol_0 | 1.13.11.15 | bin_29_2_acIII_CDS_393 | -
5-carboxymethyl-2-hydroxymuconic-semialdehyde:NAD+ oxidoreductase | H2O + NAD + 5-Carboxymethyl-2-hydroxymuconic semialdehyde -> 2 H+ + 5-Carboxymethyl-2-hydroxymuconate + NADH | cytosol_0 | 1.2.1.45 | bin_29_2_acIII_CDS_594 or bin_29_2_acIII_CDS_2377 | -
5-Carboxymethyl-2-hydroxymuconate | 5-Carboxymethyl-2-hydroxymuconate <-> 5-Carboxy-2-oxohept-3-enedioate | cytosol_0 | 5.3.3.10 | bin_29_2_acIII_CDS_392 or bin_29_2_acIII_CDS_2379 | -
5-Oxopent-3-ene-1,2,5-tricarboxylate carboxy-lyase | H+ + 5-Carboxy-2-oxohept-3-enedioate -> 2-Hydroxyhepta-2,4-dienedioate + CO2 | cytosol_0 | 4.1.1.68 | bin_29_2_acIII_CDS_596 | -
rxn02885 | 2-Hydroxyhepta-2,4-dienedioate -> 2-Oxohept-3-enedioate | cytosol_0 | 5.3.3.- | bin_29_2_acIII_CDS_596 | -
rxn02883 | 2,4-Dihydroxyhept-2-enedioate -> H2O + 2-Oxohept-3-enedioate | cytosol_0 | 4.2.1.- | bin_29_2_acIII_CDS_2375 or bin_29_2_acIII_CDS_391 | -
L-Tyrosine carboxy-lyase | H+ + L-Tyrosine -> Tyramine + CO2 | cytosol_0 | 4.1.1.28 | bin_29_2_acIII_CDS_1248 | -

Genes: bin_29_2_acIII_CDS_594, bin_29_2_acIII_CDS_2377, bin_29_2_acIII_CDS_393, bin_29_2_acIII_CDS_2375, bin_29_2_acIII_CDS_391, bin_29_2_acIII_CDS_1248, bin_29_2_acIII_CDS_596, bin_29_2_acIII_CDS_392, bin_29_2_acIII_CDS_2379